Glutamate metabolism in an organism or community that the file does not name
Subsystem of NT5049 (franciscozorrilla/melanie_screen_GEMs), a genome-scale metabolic model of an organism or community that the file does not name. It holds 7 reactions and 12 genes.
The model file names no subsystems; reactions are grouped by the subsystem or pathway that their identifiers have in BiGG, VMH, KEGG or MetaCyc, so a group may be only a fragment of its pathway.

1. Glutaminase, EC 6.3.5.5
   L-Glutamine + H2O → L-Glutamate + Ammonium  (periplasm)
   Genes: NZ_LR699004_1_3145 or NZ_LR699004_1_4446

2. Glutamine synthetase, EC 6.3.1.2
   ATP + L-Glutamate + Ammonium → ADP + L-Glutamine + H+ + Phosphate  (cytosol)
   Genes: NZ_LR699004_1_3872 or NZ_LR699004_1_3913

3. Glutaminase, EC 6.3.5.5
   L-Glutamine + H2O → L-Glutamate + Ammonium  (cytosol)
   Genes: NZ_LR699004_1_2319 or NZ_LR699004_1_3145 or NZ_LR699004_1_4243 or NZ_LR699004_1_886

4. Glutamate Decarboxylase, EC 4.1.1.15
   L-Glutamate + H+ → 4-Aminobutanoate + CO2  (cytosol)
   Genes: NZ_LR699004_1_4242

5. Glutamate dehydrogenase  NAD, EC 1.4.1.4
   L-Glutamate + H2O + NAD+ → 2-Oxoglutarate + H+ + NADH + Ammonium  (cytosol)
   Genes: NZ_LR699004_1_264

6. Glutamate dehydrogenase (NADP), EC 1.4.1.4
   L-Glutamate + H2O + NADP+ ⇌ 2-Oxoglutarate + H+ + NADPH + Ammonium  (cytosol)
   Genes: NZ_LR699004_1_264 or NZ_LR699004_1_270

7. Glutamate synthase (NADPH), EC 1.4.1.13
   2-Oxoglutarate + L-Glutamine + H+ + NADPH → 2 L-Glutamate + NADP+  (cytosol)
   Genes: NZ_LR699004_1_4351 or (NZ_LR699004_1_4351 and NZ_LR699004_1_4352)